A KEGG organism pathway
Organism: Escherichia sp. F1 (Prokaryotes > Bacteria > Enterobacteria > Escherichia)
Projected from a reference pathway through KEGG orthologs, so not all of it need apply to this organism.
Only part of this genome's gene assignments is listed here.

Reaction sequence 1 (genes listed for only part of it):
Step 1: Pyruvate => (R)-2-Methylmalate. Reaction R07399.
Step 2: (R)-2-Methylmalate <=> 2-Methylmaleate. (R)-2-Methylmalate <=> 2-Methylmaleate + H2O (R03896, EC 4.2.1.35). Catalysed by 3-isopropylmalate/(R)-2-methylmalate dehydratase large subunit: leuC (ACK8NJ_19495); 3-isopropylmalate/(R)-2-methylmalate dehydratase small subunit: leuD (ACK8NJ_19500).
Step 3: 2-Methylmaleate <=> D-erythro-3-Methylmalate. 2-Methylmaleate + H2O <=> D-erythro-3-Methylmalate (R03898, EC 4.2.1.35). Catalysed by 3-isopropylmalate/(R)-2-methylmalate dehydratase large subunit: leuC; 3-isopropylmalate/(R)-2-methylmalate dehydratase small subunit: leuD.
Step 4: D-erythro-3-Methylmalate <=> 2-Oxobutanoate. 2-Oxobutanoate + CO2 + NADH + H+ <=> D-erythro-3-Methylmalate + NAD+ (R00994, EC 1.1.1.85). Catalysed by 3-isopropylmalate dehydrogenase: leuB (ACK8NJ_19490).

Further reactions:
- Pyruvate => (S)-2-Acetolactate. (S)-2-Acetolactate + CO2 <=> 2 Pyruvate (R00226, EC 2.2.1.6). Catalysed by acetolactate synthase I/II/III large subunit: ilvB (ACK8NJ_00165), ilvI (ACK8NJ_19465), ilvG (ACK8NJ_23455); acetolactate synthase I/III small subunit: ilvN (ACK8NJ_00170), ilvN (ACK8NJ_19460); acetolactate synthase II small subunit: ilvM (ACK8NJ_23450).
- L-threo-3-Methylaspartate <=> L-Glutamate (R00262, EC 5.4.99.1). Catalysed by methylaspartate mutase sigma subunit: glmS (ACK8NJ_16250); methylaspartate mutase epsilon subunit: ACK8NJ_16260.
- Itaconate <=> Itaconyl-CoA. ATP + Itaconate + CoA <=> ADP + Orthophosphate + Itaconyl-CoA (R02404, EC 6.2.1.5). Catalysed by succinyl-CoA synthetase alpha subunit: sucD (ACK8NJ_16300); succinyl-CoA synthetase beta subunit: sucC (ACK8NJ_16305).

The pathway described above: C5-Branched dibasic acid metabolism - Escherichia sp. F1
KEGG pathway esf00660
Class: Metabolism > Carbohydrate metabolism
